Path2Models BMID000000141078: Vitamin B6 metabolism
Organism: Sanguibacter keddieii (strain ATCC 51767 / DSM 10542 / NCFB 3025 / ST-74)
18 reactions and 15 genes.
The model assigns no subsystems; reactions are grouped by the KEGG pathway of their KEGG reaction, so a group may be only a fragment of its pathway. Arrows are two-way because the pipeline did not curate directions.

1. Pyridoxamine-5'-phosphate:oxygen oxidoreductase (deaminating) (MNXR4532_i), EC 1.4.3.5
   H2O + pyridoxamine 5'-phosphate(1-) + dioxygen <-> NH4(+) + pyridoxal 5'-phosphate + hydrogen peroxide  (intracellular)
   Genes: Sked_17230 or Sked_28380 or MetaCyc_GHD3_1167_MONOMER or MetaCyc_GHD3_1313_MONOMER or MetaCyc_GHD3_1720_MONOMER or MetaCyc_GHD3_2263_MONOMER or MetaCyc_GHD3_2833_MONOMER

2. Pyridoxamine:oxygen oxidoreductase (deaminating) (MNXR14875_i), EC 1.4.3.5
   H2O + dioxygen + pyridoxaminium(1+) <-> NH4(+) + hydrogen peroxide + pyridoxal  (intracellular)
   Genes: Sked_17230 or Sked_28380

3. ATP:pyridoxal 5'-phosphotransferase (MNXR4538_i), EC 2.7.1.35
   H(+) + pyridoxal 5'-phosphate + ADP <-> ATP + pyridoxal  (intracellular)
   Genes: Sked_21390 or Sked_37680 or MetaCyc_GHD3_3762_MONOMER

4. Pyridoxine:oxygen oxidoreductase (deaminating) (MNXR4540_i), EC 1.1.3.12, 1.4.3.5
   dioxygen + pyridoxine <-> hydrogen peroxide + pyridoxal  (intracellular)
   Genes: Sked_17230 or Sked_28380

5. Pyridoxine:NADP+ 4-oxidoreductase (MNXR6914_i), EC 1.1.1.65
   H(+) + pyridoxal + NADPH <-> pyridoxine + NADP(+)  (intracellular)
   Genes: Sked_17230 or Sked_28380

6. ATP:pyridoxine 5'-phosphotransferase (MNXR4539_i), EC 2.7.1.-, 2.7.1.35
   H(+) + pyridoxine 5'-phosphate(2-) + ADP <-> ATP + pyridoxine  (intracellular)
   Genes: Sked_21390 or Sked_37680 or MetaCyc_GHD3_3762_MONOMER

7. pyridoxine-5'-phosphate phosphohydrolase (MNXR4141_i), EC 3.1.3.74
   H2O + pyridoxine 5'-phosphate(2-) <-> pyridoxine + phosphate  (intracellular)
   Genes: Sked_21390 or Sked_37680

8. pyridoxal-5'-phosphate phosphohydrolase (MNXR4543_i), EC 3.1.3.74
   pyridoxal + phosphate <-> pyridoxal 5'-phosphate + H2O  (intracellular)
   Genes: Sked_21390 or Sked_37680

9. Pyridoxine 5-phosphate:oxygen oxidoreductase (MNXR4138_i), EC 1.4.3.5
   dioxygen + pyridoxine 5'-phosphate(2-) <-> pyridoxal 5'-phosphate + hydrogen peroxide  (intracellular)
   Genes: Sked_17230 or Sked_28380 or MetaCyc_GHD3_1167_MONOMER or MetaCyc_GHD3_1313_MONOMER or MetaCyc_GHD3_1720_MONOMER or MetaCyc_GHD3_2263_MONOMER or MetaCyc_GHD3_2833_MONOMER

10. ATP:pyridoxal 5'-phosphotransferase (MNXR4534_i), EC 2.7.1.35
   H(+) + pyridoxamine 5'-phosphate(1-) + ADP <-> ATP + pyridoxaminium(1+)  (intracellular)
   Genes: Sked_21390 or Sked_37680 or MetaCyc_GHD3_3762_MONOMER

11. pyridoxamine-5'-phosphate phosphohydrolase (MNXR3064_i), EC 3.1.3.74
   H2O + pyridoxamine 5'-phosphate(1-) <-> pyridoxaminium(1+) + phosphate  (intracellular)
   Genes: Sked_21390 or Sked_37680

12. R07406 (MNXR60406_i), EC 1.1.1.262
   2 H(+) + (2S)-2-amino-3-oxo-4-(phosphonatooxy)butanoate <-> 3-ammonio-2-oxopropyl phosphate(1-) + CO(2)  (intracellular)

13. pyridoxine 5'-phosphate synthase (MNXR8716_i), EC 2.6.99.2
   H(+) + 2 H2O + pyridoxine 5'-phosphate(2-) + phosphate <-> 3-ammonio-2-oxopropyl phosphate(1-) + 1-deoxy-D-xylulose 5-phosphate(2-)  (intracellular)

14. O-Phospho-4-hydroxy-L-threonine phospho-lyase (adding water) (MNXR239_i), EC 4.2.3.1
   H2O + 4-(phosphonooxy)-L-threonine <-> 4-hydroxy-L-threonine + phosphate  (intracellular)
   Genes: Sked_09880

15. O-Phospho-4-hydroxy-L-threonine:2-oxoglutarate aminotransferase (MNXR32039_i), EC 2.6.1.52
   2-oxoglutarate + 4-(phosphonooxy)-L-threonine <-> (R)-3-hydroxy-2-oxo-4-(phosphonatoooxy)butanoate + L-glutamate  (intracellular)
   Genes: Sked_30790 or MetaCyc_GHD3_3073_MONOMER

16. 4-phospho-D-erythronate:NAD+ 2-oxidoreductase (MNXR4160_i), EC 1.1.1.290
   H(+) + NADH(2-) + (R)-3-hydroxy-2-oxo-4-(phosphonatoooxy)butanoate <-> 4-O-phosphonato-D-erythronate(3-) + NAD(+)  (intracellular)
   Genes: MetaCyc_GHD3_2295_MONOMER

17. D-erythrose 4-phosphate:NAD+ oxidoreductase (MNXR1822_i), EC 1.2.1.72
   H2O + D-erythrose 4-phosphate(2-) + NAD(+) <-> 2 H(+) + NADH(2-) + 4-O-phosphonato-D-erythronate(3-)  (intracellular)
   Genes: MetaCyc_GHD3_1999_MONOMER

18. NAD-dependent threonine 4-phosphate dehydrogenase (MNXR56517_i), EC 1.1.1.262
   2 H(+) + NADH(2-) + (2S)-2-amino-3-oxo-4-(phosphonatooxy)butanoate <-> 4-(phosphonooxy)-L-threonine + NAD(+)  (intracellular)